1841868.3 (emmamglass/ProbioticsAndWomensHealth): Ascorbate and aldarate metabolism
Organism: Provencibacterium massiliense
7 reactions and 8 genes.
The model file names no subsystems; reactions are grouped by the subsystem or pathway that their identifiers have in BiGG, VMH, KEGG or MetaCyc, so a group may be only a fragment of its pathway.
Identifiers like plen:EIM92_01785 are KEGG genes, often of other species, which seem to stand in for this genome's matching genes.

- L-Ascorbate 6-phosphate + H2O <=> 3-keto-L-gulonate-6-phosphate in the cytosol. L-ascorbate 6-phosphate lactonase (EC 3.1.1.-), encoded by plen:EIM92_01785.
- Glucurone + 2 H2O + NAD <=> NADH + 3 H+ + D-Glucarate in the cytosol. D-Glucuronolactone:NAD+ oxidoreductase (EC 1.2.1.3), encoded by cazo:G3A45_08030.
- D-Glucarate <=> H2O + 5-Dehydro-4-deoxy-D-glucarate in the cytosol. D-Glucarate hydro-lyase (EC 4.2.1.40), encoded by cace:CACET_c11400 or cace:CACET_c11450.
- 5-Dehydro-4-deoxy-D-glucarate <=> Pyruvate + Tartronate semialdehyde in the cytosol. 5-Dehydro-4-deoxy-D-glucarate tartronate-semialdehyde-lyase (EC 4.1.2.20), encoded by pbj:VN24_11480.
- Pyruvate + Tartronate semialdehyde <=> 2-Dehydro-3-deoxy-D-glucarate in the cytosol. rxn02346 (EC 4.1.2.20), encoded by pbj:VN24_11480.
- D-Glucarate <=> H2O + 2-Dehydro-3-deoxy-D-glucarate in the cytosol. D-glucarate hydro-lyase (EC 4.2.1.40), encoded by cace:CACET_c11400 or cace:CACET_c11450.
- L-Galactose + NAD <=> L-Galactono-1,4-lactone + NADH + H+ in the cytosol. L-Galactose:Nad+ 1-Oxidoreductase (EC 1.1.1.122, 1.1.1.316), encoded by palb:EJC50_05875 or ppsc:EHS13_06535 or leif:HF024_17325.